A KEGG organism pathway
Organism: Pasteurella multocida subsp. multocida Pm70 (Prokaryotes > Bacteria > other Gammaproteobacteria > Pasteurella)
The steps and any description are KEGG's general ones. This genome's genes are matched to them by orthology.

Reactions:
UDP-N-acetyl-alpha-D-glucosamine => UDP-N-acetyl-3-(1-carboxyvinyl)-D-glucosamine. Phosphoenolpyruvate + UDP-N-acetyl-alpha-D-glucosamine <=> UDP-N-acetyl-3-(1-carboxyvinyl)-D-glucosamine + Orthophosphate (R00660, EC 2.5.1.7). Catalysed by UDP-N-acetylglucosamine 1-carboxyvinyltransferase: murZ (PM0180).
UDP-N-acetyl-3-(1-carboxyvinyl)-D-glucosamine => UDP-N-acetylmuramate. UDP-N-acetylmuramate + NAD+ <=> UDP-N-acetyl-3-(1-carboxyvinyl)-D-glucosamine + NADH + H+ (R03191, EC 1.3.1.98). Catalysed by UDP-N-acetylmuramate dehydrogenase: murB (PM1589).
UDP-N-acetylmuramate => UDP-N-acetylmuramoyl-L-alanine. ATP + UDP-N-acetylmuramate + L-Alanine <=> ADP + Orthophosphate + UDP-N-acetylmuramoyl-L-alanine (R03193, EC 6.3.2.8). Catalysed by UDP-N-acetylmuramate--alanine ligase: murC (PM0143).
UDP-N-acetylmuramoyl-L-alanine => UDP-N-acetylmuramoyl-L-alanyl-D-glutamate. ATP + UDP-N-acetylmuramoyl-L-alanine + D-Glutamate <=> ADP + Orthophosphate + UDP-N-acetylmuramoyl-L-alanyl-D-glutamate (R02783, EC 6.3.2.9). Catalysed by UDP-N-acetylmuramoylalanine--D-glutamate ligase: murD (PM0140).
UDP-N-acetylmuramoyl-L-alanyl-gamma-D-glutamyl-L-lysine + D-Alanyl-D-alanine => UDPMurNAc(oyl-L-Ala-D-gamma-Glu-L-Lys-D-Ala-D-Ala). ATP + UDP-N-acetylmuramoyl-L-alanyl-gamma-D-glutamyl-L-lysine + D-Alanyl-D-alanine <=> ADP + Orthophosphate + UDPMurNAc(oyl-L-Ala-D-gamma-Glu-L-Lys-D-Ala-D-Ala) (R04573, EC 6.3.2.10). Catalysed by UDP-N-acetylmuramoyl-tripeptide--D-alanyl-D-alanine ligase: murF (PM0138).
UDPMurNAc(oyl-L-Ala-D-gamma-Glu-L-Lys-D-Ala-D-Ala) + di-trans,poly-cis-Undecaprenyl phosphate => MurAc(oyl-L-Ala-D-gamma-Glu-L-Lys-D-Ala-D-Ala)-diphospho-undecaprenol. UDPMurNAc(oyl-L-Ala-D-gamma-Glu-L-Lys-D-Ala-D-Ala) + di-trans,poly-cis-Undecaprenyl phosphate <=> UMP + MurAc(oyl-L-Ala-D-gamma-Glu-L-Lys-D-Ala-D-Ala)-diphospho-undecaprenol (R05629, EC 2.7.8.13). Catalysed by phospho-N-acetylmuramoyl-pentapeptide-transferase: mraY (PM0139).
MurAc(oyl-L-Ala-D-gamma-Glu-L-Lys-D-Ala-D-Ala)-diphospho-undecaprenol => Undecaprenyl-diphospho-N-acetylmuramoyl-(N-acetylglucosamine)-L-alanyl-gamma-D-glutamyl-L-lysyl-D-alanyl-D-alanine. MurAc(oyl-L-Ala-D-gamma-Glu-L-Lys-D-Ala-D-Ala)-diphospho-undecaprenol + UDP-N-acetyl-alpha-D-glucosamine <=> Undecaprenyl-diphospho-N-acetylmuramoyl-(N-acetylglucosamine)-L-alanyl-gamma-D-glutamyl-L-lysyl-D-alanyl-D-alanine + UDP (R05662, EC 2.4.1.227). Catalysed by UDP-N-acetylglucosamine--N-acetylmuramyl-(pentapeptide) pyrophosphoryl-undecaprenol N-acetylglucosamine transferase: murG (PM0142).
UDP-N-acetylmuramoyl-L-alanyl-D-glutamate => UDP-N-acetylmuramoyl-L-alanyl-gamma-D-glutamyl-meso-2,6-diaminopimelate. ATP + UDP-N-acetylmuramoyl-L-alanyl-D-glutamate + meso-2,6-Diaminoheptanedioate <=> ADP + Orthophosphate + UDP-N-acetylmuramoyl-L-alanyl-gamma-D-glutamyl-meso-2,6-diaminopimelate (R02788, EC 6.3.2.13). Catalysed by UDP-N-acetylmuramoyl-L-alanyl-D-glutamate--2,6-diaminopimelate ligase: murE (PM0137).
UDP-N-acetylmuramoyl-L-alanyl-gamma-D-glutamyl-meso-2,6-diaminopimelate + D-Alanyl-D-alanine => UDP-N-acetylmuramoyl-L-alanyl-D-glutamyl-6-carboxy-L-lysyl-D-alanyl-D-alanine. ATP + UDP-N-acetylmuramoyl-L-alanyl-gamma-D-glutamyl-meso-2,6-diaminopimelate + D-Alanyl-D-alanine <=> ADP + Orthophosphate + UDP-N-acetylmuramoyl-L-alanyl-D-glutamyl-6-carboxy-L-lysyl-D-alanyl-D-alanine (R04617, EC 6.3.2.10). Catalysed by UDP-N-acetylmuramoyl-tripeptide--D-alanyl-D-alanine ligase: murF.
UDP-N-acetylmuramoyl-L-alanyl-D-glutamyl-6-carboxy-L-lysyl-D-alanyl-D-alanine + di-trans,poly-cis-Undecaprenyl phosphate => Undecaprenyl-diphospho-N-acetylmuramoyl-L-alanyl-D-glutamyl-meso-2,6-diaminopimeloyl-D-alanyl-D-alanine. UDP-N-acetylmuramoyl-L-alanyl-D-glutamyl-6-carboxy-L-lysyl-D-alanyl-D-alanine + di-trans,poly-cis-Undecaprenyl phosphate <=> UMP + Undecaprenyl-diphospho-N-acetylmuramoyl-L-alanyl-D-glutamyl-meso-2,6-diaminopimeloyl-D-alanyl-D-alanine (R05630, EC 2.7.8.13). Catalysed by phospho-N-acetylmuramoyl-pentapeptide-transferase: mraY.
Undecaprenyl-diphospho-N-acetylmuramoyl-L-alanyl-D-glutamyl-meso-2,6-diaminopimeloyl-D-alanyl-D-alanine => Undecaprenyl-diphospho-N-acetylmuramoyl-(N-acetylglucosamine)-L-alanyl-D-glutamyl-meso-2,6-diaminopimeloyl-D-alanyl-D-alanine. Undecaprenyl-diphospho-N-acetylmuramoyl-L-alanyl-D-glutamyl-meso-2,6-diaminopimeloyl-D-alanyl-D-alanine + UDP-N-acetyl-alpha-D-glucosamine <=> Undecaprenyl-diphospho-N-acetylmuramoyl-(N-acetylglucosamine)-L-alanyl-D-glutamyl-meso-2,6-diaminopimeloyl-D-alanyl-D-alanine + UDP (R05032, EC 2.4.1.227). Catalysed by UDP-N-acetylglucosamine--N-acetylmuramyl-(pentapeptide) pyrophosphoryl-undecaprenol N-acetylglucosamine transferase: murG.
UDP-N-acetyl-3-(1-carboxyvinyl)-D-glucosamine => UDP-N-acetylmuramate. UDP-N-acetylmuramate + NADP+ <=> UDP-N-acetyl-3-(1-carboxyvinyl)-D-glucosamine + NADPH + H+ (R03192, EC 1.3.1.98). Catalysed by UDP-N-acetylmuramate dehydrogenase: murB.
D-Alanine <=> D-Alanyl-D-alanine. ATP + 2 D-Alanine <=> ADP + Orthophosphate + D-Alanyl-D-alanine (R01150, EC 6.3.2.4). Catalysed by D-alanine-D-alanine ligase: ddlB (PM0144).
trans,trans-Farnesyl diphosphate => di-trans,poly-cis-Undecaprenyl diphosphate. trans,trans-Farnesyl diphosphate + 8 Isopentenyl diphosphate <=> di-trans,poly-cis-Undecaprenyl diphosphate + 8 Diphosphate (R06447, EC 2.5.1.31). Catalysed by undecaprenyl diphosphate synthase: PM1989.

Other genes on the map:
PM0324: unknown [K03814; EC 2.4.99.28]
ponA (PM1230): PonA [K05366; EC 2.4.99.28, 3.4.16.4]
ponB (PM0456): PonB [K05365; EC 2.4.99.28, 3.4.16.4]
ponC (PM0644): PonC [K05367; EC 2.4.99.28]
ftsW (PM0141): FtsW [K03588; EC 2.4.99.28]
rodA (PM1925): RodA [K05837; EC 2.4.99.28]
pbp2 (PM1924): Pbp2 [K05515; EC 3.4.16.4]
ftsI (PM0136): FtsI [K03587; EC 3.4.16.4]
dacA (PM1927): DacA [K07258; EC 3.4.16.4]
dacB (PM0716): DacB [K07259; EC 3.4.16.4, 3.4.21.-]

This pathway is Peptidoglycan biosynthesis - Pasteurella multocida subsp. multocida Pm70.
KEGG pathway pmu00550
Class: Metabolism > Glycan biosynthesis and metabolism
